NAD metabolism in Parabacteroides goldsteinii dnLKV18
Subsystem of AGORA 1.03 Parabacteroides goldsteinii dnLKV18, a genome-scale metabolic model of Parabacteroides goldsteinii dnLKV18. It holds 16 reactions and 14 genes.

- L-aspartate(1-) + H2O + O2 => Hydrogen peroxide + Ammonium + Oxaloacetate in the cytosol. L-aspartate oxidase (EC 1.4.3.16, 1.4.3.2), encoded by g.31352.CDS.3863.
- L-aspartate(1-) + Fumarate => H+ + Iminoaspartate + Succinate in the cytosol. L-aspartate oxidase (EC 1.5.99), no gene assigned.
- Dihydroxyacetone phosphate + Iminoaspartate => 2 H2O + phosphate + quinolinate(2-) in the cytosol. quinolinate synthase (EC 2.5.1.72), encoded by 1235789.3.peg.3740.
- 2 H+ + 5-Phospho-alpha-D-ribose 1-diphosphate + quinolinate(2-) => CO2 + Nicotinate D-ribonucleotide + Diphosphate in the cytosol. Nicotinate-Nucleotide Diphosphorylase (Carboxylating) (EC 2.4.2.19), encoded by 1235789.3.peg.2663.
- ATP + H+ + Nicotinate D-ribonucleotide => Deamino-NAD+ + Diphosphate in the cytosol. Nicotinate-Nucleotide Adenylyltransferase (EC 2.7.7.1, 2.7.7.18), encoded by 1235789.3.peg.4668.
- ATP + Deamino-NAD+ + Ammonium => AMP + H+ + NAD+ + Diphosphate in the cytosol. NAD synthase (nh3) (EC 6.3.1.5, 6.3.5.1), encoded by 1235789.3.peg.107.
- ATP + Deamino-NAD+ + L-glutamine + H2O => AMP + L-glutamate(1-) + H+ + NAD+ + Diphosphate in the cytosol. NAD Synthase (Glutamine-Hydrolysing) (EC 6.3.5.1), encoded by g.31352.CDS.402 or g.31352.CDS.4058.
- 5,6-Dimethylbenzimidazole + Nicotinate D-ribonucleotide => N1-(5-Phospho-alpha-D-ribosyl)-5,6-dimethylbenzimidazole + H+ + Nicotinate in the cytosol. Nicotinate-nucleotide dimethylbenzimidazole phosphoribosyltransferase (EC 2.4.2.21), encoded by g.31352.CDS.5736.
- H+ + Nicotinate + alpha-D-Ribose 1-phosphate <=> Nicotinate D-ribonucleoside + phosphate in the cytosol. nucleotide phosphatase (EC 2.4.2.1), encoded by g.31352.CDS.5477 or g.31352.CDS.1537.
- L-aspartate(1-) + O2 => Hydrogen peroxide + H+ + Iminoaspartate in the cytosol. L-aspartate oxidase (EC 1.4.3.16), encoded by g.31352.CDS.3863.
- L-aspartate(1-) + FMN => Reduced FMN + H+ + Iminoaspartate in the cytosol. L-aspartate oxidase, encoded by 1235789.3.peg.3780.
- ATP + NAD+ => ADP + H+ + NADP+ in the cytosol. NAD Kinase (EC 2.7.1.23), encoded by g.31352.CDS.2597.
- dTTP + NAD+ => dTDP + H+ + NADP+ in the cytosol. NAD kinase (dTTP) (EC 2.7.1.23), encoded by g.31352.CDS.2597.
- ATP + H+ + NMN => NAD+ + Diphosphate in the cytosol. nicotinamide-nucleotide adenylyltransferase (EC 2.7.7.1, 2.7.7.18), encoded by g.31352.CDS.3938.
- ADP + H+ + NMN => ATP + N-Ribosylnicotinamide in the cytosol. NMN phosphatase, encoded by g.31352.CDS.4421.
- phosphate + N-Ribosylnicotinamide <=> H+ + Nicotinamide + alpha-D-Ribose 1-phosphate in the cytosol. Purine-Nucleoside Phosphorylase (EC 2.4.2, 2.4.2.1), encoded by g.31352.CDS.5477 or g.31352.CDS.1537.

Genes: g.31352.CDS.3863, 1235789.3.peg.3780, g.31352.CDS.2597, 1235789.3.peg.107, g.31352.CDS.402, g.31352.CDS.4058, g.31352.CDS.3938, g.31352.CDS.4421, 1235789.3.peg.4668, g.31352.CDS.5736, 1235789.3.peg.2663, g.31352.CDS.5477, g.31352.CDS.1537, 1235789.3.peg.3740